# Metabolic pathways - Neobacillus cucumis (part 2 of 9)
KEGG pathway ncm01100
Organism: Neobacillus cucumis (Prokaryotes > Bacteria > Bacilli > Neobacillus)
Projected from a reference pathway through KEGG orthologs, so not all of it need apply to this organism.
Only part of this genome's gene assignments is listed here.

Methionine salvage pathway (module M00034, complete in this genome)
* Alternative to steps 4-5: 5'-Methylthioadenosine <=> S-Methyl-5-thio-D-ribose 1-phosphate. 5'-Methylthioadenosine + Orthophosphate <=> Adenine + S-Methyl-5-thio-D-ribose 1-phosphate (R01402, EC 2.4.2.28). Catalysed by purine-nucleoside/S-methyl-5'-thioadenosine phosphorylase / adenosine deaminase: pgeF (QNK12_08700).
(6) S-Methyl-5-thio-D-ribose 1-phosphate <=> S-Methyl-5-thio-D-ribulose 1-phosphate (R04420, EC 5.3.1.23). Catalysed by methylthioribose-1-phosphate isomerase: mtnA (QNK12_16945).
(7) S-Methyl-5-thio-D-ribulose 1-phosphate <=> 2,3-Diketo-5-methylthiopentyl-1-phosphate. S-Methyl-5-thio-D-ribulose 1-phosphate <=> 2,3-Diketo-5-methylthiopentyl-1-phosphate + H2O (R07392, EC 4.2.1.109). Catalysed by methylthioribulose-1-phosphate dehydratase: QNK12_07995.
(8) 2,3-Diketo-5-methylthiopentyl-1-phosphate <=> 2-Hydroxy-3-keto-5-methylthiopentenyl-1-phosphate (R07393, EC 5.3.2.5). Catalysed by 2,3-diketo-5-methylthiopentyl-1-phosphate enolase: mtnW (QNK12_07985).
(9) 2-Hydroxy-3-keto-5-methylthiopentenyl-1-phosphate <=> 1,2-Dihydroxy-5-(methylthio)pent-1-en-3-one. 2-Hydroxy-3-keto-5-methylthiopentenyl-1-phosphate + H2O <=> 1,2-Dihydroxy-5-(methylthio)pent-1-en-3-one + Orthophosphate (R07394, EC 3.1.3.87). Catalysed by 2-hydroxy-3-keto-5-methylthiopentenyl-1-phosphate phosphatase: QNK12_07990.
(10) 1,2-Dihydroxy-5-(methylthio)pent-1-en-3-one <=> 4-Methylthio-2-oxobutanoic acid. 1,2-Dihydroxy-5-(methylthio)pent-1-en-3-one + Oxygen <=> 4-Methylthio-2-oxobutanoic acid + Formate (R07364, EC 1.13.11.54). Catalysed by 1,2-dihydroxy-3-keto-5-methylthiopentene dioxygenase: QNK12_08000.
(11) 4-Methylthio-2-oxobutanoic acid => L-Methionine. L-Glutamine + 4-Methylthio-2-oxobutanoic acid <=> 2-Oxoglutaramate + L-Methionine (R12507, EC 2.6.1.117). Catalysed by L-glutamine---4-(methylsulfanyl)-2-oxobutanoate aminotransferase: QNK12_07980.

Glycolysis (Embden-Meyerhof pathway), glucose => pyruvate (module M00001, complete in this genome)
(1) alpha-D-Glucose <=> alpha-D-Glucose 6-phosphate. ATP + alpha-D-Glucose <=> ADP + alpha-D-Glucose 6-phosphate (R01786, EC 2.7.1.2). Catalysed by glucokinase: QNK12_22995, QNK12_27505.
(2) alpha-D-Glucose 6-phosphate <=> D-Fructose 6-phosphate. Reaction R13199 (QNK12_22120, QNK12_26070), as in step 9 of module M00004.
(3) D-Fructose 6-phosphate <=> D-Fructose 1,6-bisphosphate. ATP + D-Fructose 6-phosphate <=> ADP + D-Fructose 1,6-bisphosphate (R00756, EC 2.7.1.11). Catalysed by 6-phosphofructokinase 1: pfkA (QNK12_24270).
(4) D-Fructose 1,6-bisphosphate <=> Glycerone phosphate + D-Glyceraldehyde 3-phosphate (R01068, EC 4.1.2.13). Catalysed by fructose-bisphosphate aldolase, class II: QNK12_30365.
(5) Glycerone phosphate <=> D-Glyceraldehyde 3-phosphate. D-Glyceraldehyde 3-phosphate <=> Glycerone phosphate (R01015, EC 5.3.1.1). Catalysed by triosephosphate isomerase (TIM): tpiA (QNK12_17315), tpiA (QNK12_26570).
(6) D-Glyceraldehyde 3-phosphate <=> 3-Phospho-D-glyceroyl phosphate. D-Glyceraldehyde 3-phosphate + Orthophosphate + NAD+ <=> 3-Phospho-D-glyceroyl phosphate + NADH + H+ (R01061, EC 1.2.1.12, 1.2.1.59). Catalysed by glyceraldehyde 3-phosphate dehydrogenase (phosphorylating): gap (QNK12_26580); glyceraldehyde-3-phosphate dehydrogenase (NAD(P)+) (phosphorylating): QNK12_24195. Alternatively: D-Glyceraldehyde 3-phosphate + Orthophosphate + NADP+ <=> 3-Phospho-D-glyceroyl phosphate + NADPH + H+ (R01063, EC 1.2.1.59). Catalysed by glyceraldehyde-3-phosphate dehydrogenase (NAD(P)+) (phosphorylating): QNK12_24195.
(7) 3-Phospho-D-glyceroyl phosphate <=> 3-Phospho-D-glycerate. ATP + 3-Phospho-D-glycerate <=> ADP + 3-Phospho-D-glyceroyl phosphate (R01512, EC 2.7.2.3). Catalysed by phosphoglycerate kinase: QNK12_26575.
(8) 3-Phospho-D-glycerate <=> 2-Phospho-D-glycerate. 2-Phospho-D-glycerate <=> 3-Phospho-D-glycerate (R01518, EC 5.4.2.11, 5.4.2.12). Catalysed by 2,3-bisphosphoglycerate-dependent phosphoglycerate mutase: gpmA (QNK12_27625); 2,3-bisphosphoglycerate-independent phosphoglycerate mutase: gpmI (QNK12_26565).
(9) 2-Phospho-D-glycerate <=> Phosphoenolpyruvate. 2-Phospho-D-glycerate <=> Phosphoenolpyruvate + H2O (R00658, EC 4.2.1.11). Catalysed by enolase 1/2/3: eno (QNK12_26560).
(10) Phosphoenolpyruvate <=> Pyruvate. ATP + Pyruvate <=> ADP + Phosphoenolpyruvate (R00200, EC 2.7.1.40). Catalysed by pyruvate kinase: pyk (QNK12_24265).

Histidine biosynthesis, PRPP => histidine (module M00026, complete in this genome)
(1) 5-Phospho-alpha-D-ribose 1-diphosphate <=> 1-(5-Phospho-D-ribosyl)-ATP. 1-(5-Phospho-D-ribosyl)-ATP + Diphosphate <=> ATP + 5-Phospho-alpha-D-ribose 1-diphosphate (R01071, EC 2.4.2.17). Catalysed by ATP phosphoribosyltransferase: hisG (QNK12_26675).
(2) 1-(5-Phospho-D-ribosyl)-ATP <=> Phosphoribosyl-AMP. 1-(5-Phospho-D-ribosyl)-ATP + H2O <=> Phosphoribosyl-AMP + Diphosphate (R04035, EC 3.6.1.31). Catalysed by phosphoribosyl-AMP cyclohydrolase / phosphoribosyl-ATP pyrophosphohydrolase: hisIE (QNK12_26645).
(3) Phosphoribosyl-AMP <=> 5-(5-Phospho-D-ribosylaminoformimino)-1-(5-phosphoribosyl)-imidazole-4-carboxamide. Phosphoribosyl-AMP + H2O <=> 5-(5-Phospho-D-ribosylaminoformimino)-1-(5-phosphoribosyl)-imidazole-4-carboxamide (R04037, EC 3.5.4.19). Catalysed by phosphoribosyl-AMP cyclohydrolase / phosphoribosyl-ATP pyrophosphohydrolase: hisIE.
(4) 5-(5-Phospho-D-ribosylaminoformimino)-1-(5-phosphoribosyl)-imidazole-4-carboxamide <=> N-(5'-Phospho-D-1'-ribulosylformimino)-5-amino-1-(5''-phospho-D-ribosyl)-4-imidazolecarboxamide (R04640, EC 5.3.1.16). Catalysed by phosphoribosylformimino-5-aminoimidazole carboxamide ribotide isomerase: hisA (QNK12_26655).
(5) N-(5'-Phospho-D-1'-ribulosylformimino)-5-amino-1-(5''-phospho-D-ribosyl)-4-imidazolecarboxamide <=> D-erythro-1-(Imidazol-4-yl)glycerol 3-phosphate. N-(5'-Phospho-D-1'-ribulosylformimino)-5-amino-1-(5''-phospho-D-ribosyl)-4-imidazolecarboxamide + L-Glutamine <=> D-erythro-1-(Imidazol-4-yl)glycerol 3-phosphate + 1-(5'-Phosphoribosyl)-5-amino-4-imidazolecarboxamide + L-Glutamate (R04558, EC 4.3.2.10). Catalysed by imidazole glycerol-phosphate synthase subunit HisF: hisF (QNK12_26650); imidazole glycerol-phosphate synthase subunit HisH: hisH (QNK12_26660).
(6) D-erythro-1-(Imidazol-4-yl)glycerol 3-phosphate <=> 3-(Imidazol-4-yl)-2-oxopropyl phosphate. D-erythro-1-(Imidazol-4-yl)glycerol 3-phosphate <=> 3-(Imidazol-4-yl)-2-oxopropyl phosphate + H2O (R03457, EC 4.2.1.19). Catalysed by imidazoleglycerol-phosphate dehydratase: hisB (QNK12_26665).
(7) 3-(Imidazol-4-yl)-2-oxopropyl phosphate <=> L-Histidinol phosphate. L-Histidinol phosphate + 2-Oxoglutarate <=> 3-(Imidazol-4-yl)-2-oxopropyl phosphate + L-Glutamate (R03243, EC 2.6.1.9). Catalysed by histidinol-phosphate aminotransferase: hisC (QNK12_21975), hisC (QNK12_22070), hisC (QNK12_22085).
(8) L-Histidinol phosphate <=> L-Histidinol. L-Histidinol phosphate + H2O <=> L-Histidinol + Orthophosphate (R03013, EC 3.1.3.15). Catalysed by histidinol-phosphatase (PHP family): QNK12_17565.
(9) L-Histidinol <=> L-Histidinal. L-Histidinol + NAD+ <=> L-Histidinal + NADH + H+ (R03012, EC 1.1.1.23). Catalysed by histidinol dehydrogenase: hisD (QNK12_15445), hisD (QNK12_26670).
(10) L-Histidinal <=> L-Histidine. L-Histidinal + H2O + NAD+ <=> L-Histidine + NADH + H+ (R01163, EC 1.1.1.23). Catalysed by histidinol dehydrogenase: hisD.

Methionine biosynthesis, aspartate => homoserine => methionine (module M00017, complete in this genome)
(1) L-Aspartate <=> 4-Phospho-L-aspartate. ATP + L-Aspartate <=> ADP + 4-Phospho-L-aspartate (R00480, EC 2.7.2.4). Catalysed by aspartate kinase: dapG (QNK12_09185), QNK12_20480, QNK12_24035.
(2) 4-Phospho-L-aspartate <=> L-Aspartate 4-semialdehyde. L-Aspartate 4-semialdehyde + Orthophosphate + NADP+ <=> 4-Phospho-L-aspartate + NADPH + H+ (R02291, EC 1.2.1.11). Catalysed by aspartate-semialdehyde dehydrogenase: asd (QNK12_09180).
(3) L-Aspartate 4-semialdehyde <=> L-Homoserine. L-Homoserine + NAD+ <=> L-Aspartate 4-semialdehyde + NADH + H+ (R01773, EC 1.1.1.3). Catalysed by homoserine dehydrogenase: QNK12_05130, QNK12_05165, QNK12_25225, QNK12_27765. Alternatively: L-Homoserine + NADP+ <=> L-Aspartate 4-semialdehyde + NADPH + H+ (R01775, EC 1.1.1.3). Catalysed by homoserine dehydrogenase: QNK12_05130, QNK12_05165, QNK12_25225, QNK12_27765.
(4) L-Homoserine <=> O-Succinyl-L-homoserine. Succinyl-CoA + L-Homoserine <=> CoA + O-Succinyl-L-homoserine (R01777, EC 2.3.1.46). Catalysed by homoserine O-acetyltransferase/O-succinyltransferase: QNK12_13235; homoserine O-succinyltransferase/O-acetyltransferase: metA (QNK12_21570).
(5) O-Succinyl-L-homoserine <=> L-Cystathionine. O-Succinyl-L-homoserine + L-Cysteine <=> L-Cystathionine + Succinate (R03260, EC 2.5.1.48). Catalysed by cystathionine gamma-synthase: QNK12_05125, QNK12_25785, QNK12_27775.
(6) From the product of step 3: L-Homoserine <=> O-Phospho-L-homoserine. ATP + L-Homoserine <=> ADP + O-Phospho-L-homoserine (R01771, EC 2.7.1.39). Catalysed by homoserine kinase: thrB (QNK12_25220).
(7) O-Phospho-L-homoserine <=> L-Cystathionine. Reaction R13363.
(8) L-Cystathionine <=> L-Homocysteine. L-Cystathionine + H2O <=> L-Homocysteine + Ammonia + Pyruvate (R01286, EC 4.4.1.13). Catalysed by cysteine-S-conjugate beta-lyase: metC (QNK12_25790); cysteine-S-conjugate beta-lyase: QNK12_17820, QNK12_29090.
(9) L-Homocysteine <=> L-Methionine. 5-Methyltetrahydrofolate + L-Homocysteine <=> Tetrahydrofolate + L-Methionine (R00946, EC 2.1.1.13). Catalysed by 5-methyltetrahydrofolate--homocysteine methyltransferase: metH (QNK12_25800); methionine synthase / methylenetetrahydrofolate reductase (NADH): QNK12_25795. Alternatively: 5-Methyltetrahydropteroyltri-L-glutamate + L-Homocysteine <=> Tetrahydropteroyltri-L-glutamate + L-Methionine (R04405, EC 2.1.1.14). Catalysed by 5-methyltetrahydropteroyltriglutamate--homocysteine methyltransferase: QNK12_14140, metE (QNK12_27635).

Riboflavin biosynthesis, plants and bacteria, GTP => riboflavin/FMN/FAD (module M00125, complete in this genome)
(1) GTP <=> 2,5-Diamino-6-(5-phospho-D-ribosylamino)pyrimidin-4(3H)-one. GTP + 4 H2O <=> Formate + 2,5-Diamino-6-(5-phospho-D-ribosylamino)pyrimidin-4(3H)-one + 2 Orthophosphate (R00425, EC 3.5.4.25). Catalysed by GTP cyclohydrolase II: QNK12_11355; 3,4-dihydroxy 2-butanone 4-phosphate synthase / GTP cyclohydrolase II: QNK12_11625.
(2) 2,5-Diamino-6-(5-phospho-D-ribosylamino)pyrimidin-4(3H)-one <=> 5-Amino-6-(5'-phosphoribosylamino)uracil. 2,5-Diamino-6-(5-phospho-D-ribosylamino)pyrimidin-4(3H)-one + H2O <=> 5-Amino-6-(5'-phosphoribosylamino)uracil + Ammonia (R03459, EC 3.5.4.26). Catalysed by diaminohydroxyphosphoribosylaminopyrimidine deaminase / 5-amino-6-(5-phosphoribosylamino)uracil reductase: ribD (QNK12_11360), ribD (QNK12_11615).
(3) 5-Amino-6-(5'-phosphoribosylamino)uracil <=> 5-Amino-6-(5'-phospho-D-ribitylamino)uracil. 5-Amino-6-(5'-phospho-D-ribitylamino)uracil + NADP+ <=> 5-Amino-6-(5'-phosphoribosylamino)uracil + NADPH + H+ (R03458, EC 1.1.1.193). Catalysed by diaminohydroxyphosphoribosylaminopyrimidine deaminase / 5-amino-6-(5-phosphoribosylamino)uracil reductase: ribD.
(4) 5-Amino-6-(5'-phospho-D-ribitylamino)uracil <=> 5-Amino-6-(1-D-ribitylamino)uracil. 5-Amino-6-(5'-phospho-D-ribitylamino)uracil + H2O <=> 5-Amino-6-(1-D-ribitylamino)uracil + Orthophosphate (R07280, EC 3.1.3.104). Catalysed by 5-amino-6-(5-phospho-D-ribitylamino)uracil phosphatase: QNK12_06720, QNK12_11580.
(5) New starting compound: D-Ribulose 5-phosphate <=> L-3,4-Dihydroxybutan-2-one 4-phosphate. D-Ribulose 5-phosphate <=> L-3,4-Dihydroxybutan-2-one 4-phosphate + Formate (R07281, EC 4.1.99.12). Catalysed by 3,4-dihydroxy 2-butanone 4-phosphate synthase / GTP cyclohydrolase II: QNK12_11625.
(6) 5-Amino-6-(1-D-ribitylamino)uracil + L-3,4-Dihydroxybutan-2-one 4-phosphate <=> 6,7-Dimethyl-8-(D-ribityl)lumazine. 5-Amino-6-(1-D-ribitylamino)uracil + L-3,4-Dihydroxybutan-2-one 4-phosphate <=> 6,7-Dimethyl-8-(D-ribityl)lumazine + 2 H2O + Orthophosphate (R04457, EC 2.5.1.78). Catalysed by 6,7-dimethyl-8-ribityllumazine synthase: ribE (QNK12_11630).
(7) 6,7-Dimethyl-8-(D-ribityl)lumazine <=> Riboflavin. 2 6,7-Dimethyl-8-(D-ribityl)lumazine <=> Riboflavin + 5-Amino-6-(1-D-ribitylamino)uracil (R00066, EC 2.5.1.9). Catalysed by riboflavin synthase: ribE (QNK12_11620).
(8) Riboflavin <=> FMN. ATP + Riboflavin <=> ADP + FMN (R00549, EC 2.7.1.26). Catalysed by riboflavin kinase / FMN adenylyltransferase: QNK12_02835, QNK12_05465, ribF (QNK12_09140), QNK12_10795.
(9) FMN <=> FAD. ATP + FMN <=> Diphosphate + FAD (R00161, EC 2.7.7.2). Catalysed by riboflavin kinase / FMN adenylyltransferase: QNK12_02835, QNK12_05465, ribF, QNK12_10795.

Gluconeogenesis, oxaloacetate => fructose-6P (module M00003, complete in this genome)
(1) Oxaloacetate <=> Phosphoenolpyruvate. ATP + Oxaloacetate <=> ADP + Phosphoenolpyruvate + CO2 (R00341, EC 4.1.1.49). Catalysed by phosphoenolpyruvate carboxykinase (ATP): pckA (QNK12_24750).
(2) Phosphoenolpyruvate <=> 2-Phospho-D-glycerate. Reaction R00658 (eno), as in step 9 of module M00001.
(3) 2-Phospho-D-glycerate <=> 3-Phospho-D-glycerate. Reaction R01518 (gpmA, gpmI), as in step 8 of module M00001.
(4) 3-Phospho-D-glycerate <=> 3-Phospho-D-glyceroyl phosphate. Reaction R01512 (QNK12_26575), as in step 7 of module M00001.
(5) 3-Phospho-D-glyceroyl phosphate <=> D-Glyceraldehyde 3-phosphate. Reaction R01061 (gap, QNK12_24195), as in step 6 of module M00001. Alternatively: Reaction R01063 (QNK12_24195), as in step 6 of module M00001.
(6) D-Glyceraldehyde 3-phosphate <=> Glycerone phosphate. Reaction R01015 (tpiA), as in step 5 of module M00001.
(7) Glycerone phosphate + D-Glyceraldehyde 3-phosphate <=> D-Fructose 1,6-bisphosphate. Reaction R01068 (QNK12_30365), as in step 4 of module M00001.
(8) D-Fructose 1,6-bisphosphate <=> D-Fructose 6-phosphate. D-Fructose 1,6-bisphosphate + H2O <=> D-Fructose 6-phosphate + Orthophosphate (R00762, EC 3.1.3.11). Catalysed by fructose-1,6-bisphosphatase II: glpX (QNK12_30350).

Menaquinone biosynthesis, chorismate (+ polyprenyl-PP) => menaquinol (module M00116, complete in this genome)
(1) Chorismate <=> Isochorismate (R01717, EC 5.4.4.2). Catalysed by menaquinone-specific isochorismate synthase: QNK12_24925.
(2) Isochorismate <=> 2-Succinyl-5-enolpyruvyl-6-hydroxy-3-cyclohexene-1-carboxylate. Isochorismate + 2-Oxoglutarate <=> 2-Succinyl-5-enolpyruvyl-6-hydroxy-3-cyclohexene-1-carboxylate + CO2 (R08165, EC 2.2.1.9). Catalysed by 2-succinyl-5-enolpyruvyl-6-hydroxy-3-cyclohexene-1-carboxylate synthase: menD (QNK12_24920).
(3) 2-Succinyl-5-enolpyruvyl-6-hydroxy-3-cyclohexene-1-carboxylate <=> (1R,6R)-6-Hydroxy-2-succinylcyclohexa-2,4-diene-1-carboxylate. 2-Succinyl-5-enolpyruvyl-6-hydroxy-3-cyclohexene-1-carboxylate <=> (1R,6R)-6-Hydroxy-2-succinylcyclohexa-2,4-diene-1-carboxylate + Pyruvate (R08166, EC 4.2.99.20). Catalysed by 2-succinyl-6-hydroxy-2,4-cyclohexadiene-1-carboxylate synthase: menH (QNK12_24915).
(4) (1R,6R)-6-Hydroxy-2-succinylcyclohexa-2,4-diene-1-carboxylate <=> 2-Succinylbenzoate. 2-Succinylbenzoate + H2O <=> (1R,6R)-6-Hydroxy-2-succinylcyclohexa-2,4-diene-1-carboxylate (R04031, EC 4.2.1.113). Catalysed by o-succinylbenzoate synthase: menC (QNK12_12285), menC (QNK12_27275), menC (QNK12_29680).
(5) 2-Succinylbenzoate <=> 2-Succinylbenzoyl-CoA. ATP + 2-Succinylbenzoate + CoA <=> AMP + Diphosphate + 2-Succinylbenzoyl-CoA (R04030, EC 6.2.1.26). Catalysed by o-succinylbenzoate---CoA ligase: QNK12_24905.
(6) 2-Succinylbenzoyl-CoA <=> 1,4-Dihydroxy-2-naphthoyl-CoA. 2-Succinylbenzoyl-CoA <=> 1,4-Dihydroxy-2-naphthoyl-CoA + H2O (R07263, EC 4.1.3.36). Catalysed by naphthoate synthase: menB (QNK12_24910).
(7) 1,4-Dihydroxy-2-naphthoyl-CoA <=> 1,4-Dihydroxy-2-naphthoate. 1,4-Dihydroxy-2-naphthoyl-CoA + H2O <=> 1,4-Dihydroxy-2-naphthoate + CoA (R07262, EC 3.1.2.28). Catalysed by 1,4-dihydroxy-2-naphthoyl-CoA hydrolase: QNK12_26145.
(8) 1,4-Dihydroxy-2-naphthoate + all-trans-Polyprenyl diphosphate <=> Demethylmenaquinol. all-trans-Polyprenyl diphosphate + 1,4-Dihydroxy-2-naphthoate <=> Demethylmenaquinol + Diphosphate + CO2 (R10757, EC 2.5.1.74). Catalysed by 1,4-dihydroxy-2-naphthoate polyprenyltransferase: QNK12_24930.
(9) Demethylmenaquinol <=> Menaquinol. Demethylmenaquinol + S-Adenosyl-L-methionine <=> Menaquinol + S-Adenosyl-L-homocysteine (R09736, EC 2.1.1.163). Catalysed by demethylmenaquinone methyltransferase / 2-methoxy-6-polyprenyl-1,4-benzoquinol methylase: QNK12_22005.

Lysine biosynthesis, acetyl-DAP pathway, aspartate => lysine (module M00525, complete in this genome)
(1) L-Aspartate <=> 4-Phospho-L-aspartate. Reaction R00480 (dapG, QNK12_20480, QNK12_24035), as in step 1 of module M00017.
(2) 4-Phospho-L-aspartate <=> L-Aspartate 4-semialdehyde. Reaction R02291 (asd), as in step 2 of module M00017.
(3) L-Aspartate 4-semialdehyde <=> (2S,4S)-4-Hydroxy-2,3,4,5-tetrahydrodipicolinate. L-Aspartate 4-semialdehyde + Pyruvate <=> (2S,4S)-4-Hydroxy-2,3,4,5-tetrahydrodipicolinate + H2O (R10147, EC 4.3.3.7). Catalysed by 4-hydroxy-tetrahydrodipicolinate synthase: dapA (QNK12_02440), dapA (QNK12_02685), dapA (QNK12_09190).
(4) (2S,4S)-4-Hydroxy-2,3,4,5-tetrahydrodipicolinate <=> 2,3,4,5-Tetrahydrodipicolinate. 2,3,4,5-Tetrahydrodipicolinate + NAD+ + H2O <=> (2S,4S)-4-Hydroxy-2,3,4,5-tetrahydrodipicolinate + NADH + H+ (R04198, EC 1.17.1.8). Catalysed by 4-hydroxy-tetrahydrodipicolinate reductase: dapB (QNK12_21900). Alternatively: 2,3,4,5-Tetrahydrodipicolinate + NADP+ + H2O <=> (2S,4S)-4-Hydroxy-2,3,4,5-tetrahydrodipicolinate + NADPH + H+ (R04199, EC 1.17.1.8). Catalysed by 4-hydroxy-tetrahydrodipicolinate reductase: dapB.
(5) 2,3,4,5-Tetrahydrodipicolinate <=> N-Acetyl-L-2-amino-6-oxopimelate. 2,3,4,5-Tetrahydrodipicolinate + Acetyl-CoA + H2O <=> N-Acetyl-L-2-amino-6-oxopimelate + CoA (R04364, EC 2.3.1.89). Catalysed by tetrahydrodipicolinate N-acetyltransferase: dapD (QNK12_08210).
(6) N-Acetyl-L-2-amino-6-oxopimelate <=> N6-Acetyl-LL-2,6-diaminoheptanedioate. Reaction R04467.
(7) N6-Acetyl-LL-2,6-diaminoheptanedioate <=> LL-2,6-Diaminoheptanedioate. N6-Acetyl-LL-2,6-diaminoheptanedioate + H2O <=> Acetate + LL-2,6-Diaminoheptanedioate (R02733, EC 3.5.1.47). Catalysed by N-acetyldiaminopimelate deacetylase: QNK12_08215.
(8) LL-2,6-Diaminoheptanedioate <=> meso-2,6-Diaminoheptanedioate (R02735, EC 5.1.1.7). Catalysed by diaminopimelate epimerase: dapF (QNK12_21170).
(9) meso-2,6-Diaminoheptanedioate <=> L-Lysine. meso-2,6-Diaminoheptanedioate <=> L-Lysine + CO2 (R00451, EC 4.1.1.20). Catalysed by diaminopimelate decarboxylase: lysA (QNK12_22360).

C5 isoprenoid biosynthesis, non-mevalonate pathway (module M00096, complete in this genome)
(1) D-Glyceraldehyde 3-phosphate + Pyruvate <=> 1-Deoxy-D-xylulose 5-phosphate. Pyruvate + D-Glyceraldehyde 3-phosphate <=> 1-Deoxy-D-xylulose 5-phosphate + CO2 (R05636, EC 2.2.1.7). Catalysed by 1-deoxy-D-xylulose-5-phosphate synthase: dxs (QNK12_22680).
(2) 1-Deoxy-D-xylulose 5-phosphate <=> 2-C-Methyl-D-erythritol 4-phosphate. 2-C-Methyl-D-erythritol 4-phosphate + NADP+ <=> 1-Deoxy-D-xylulose 5-phosphate + NADPH + H+ (R05688, EC 1.1.1.267). Catalysed by 1-deoxy-D-xylulose-5-phosphate reductoisomerase: dxr (QNK12_09085).
(3) 2-C-Methyl-D-erythritol 4-phosphate <=> 4-(Cytidine 5'-diphospho)-2-C-methyl-D-erythritol. 2-C-Methyl-D-erythritol 4-phosphate + CTP <=> 4-(Cytidine 5'-diphospho)-2-C-methyl-D-erythritol + Diphosphate (R05633, EC 2.7.7.60). Catalysed by 2-C-methyl-D-erythritol 4-phosphate cytidylyltransferase: ispD (QNK12_00545).
(4) 4-(Cytidine 5'-diphospho)-2-C-methyl-D-erythritol <=> 2-Phospho-4-(cytidine 5'-diphospho)-2-C-methyl-D-erythritol. 4-(Cytidine 5'-diphospho)-2-C-methyl-D-erythritol + ATP <=> 2-Phospho-4-(cytidine 5'-diphospho)-2-C-methyl-D-erythritol + ADP (R05634, EC 2.7.1.148). Catalysed by 4-diphosphocytidyl-2-C-methyl-D-erythritol kinase: ispE (QNK12_00265).
(5) 2-Phospho-4-(cytidine 5'-diphospho)-2-C-methyl-D-erythritol <=> 2-C-Methyl-D-erythritol 2,4-cyclodiphosphate. 2-Phospho-4-(cytidine 5'-diphospho)-2-C-methyl-D-erythritol <=> 2-C-Methyl-D-erythritol 2,4-cyclodiphosphate + CMP (R05637, EC 4.6.1.12). Catalysed by 2-C-methyl-D-erythritol 2,4-cyclodiphosphate synthase: ispF (QNK12_00550).
(6) 2-C-Methyl-D-erythritol 2,4-cyclodiphosphate <=> 1-Hydroxy-2-methyl-2-butenyl 4-diphosphate. 2-C-Methyl-D-erythritol 2,4-cyclodiphosphate + 2 Reduced ferredoxin <=> 1-Hydroxy-2-methyl-2-butenyl 4-diphosphate + H2O + 2 Oxidized ferredoxin (R08689, EC 1.17.7.1). Catalysed by (E)-4-hydroxy-3-methylbut-2-enyl-diphosphate synthase: ispG (QNK12_23120). Alternatively: 1-Hydroxy-2-methyl-2-butenyl 4-diphosphate + H2O + Oxidized flavodoxin <=> 2-C-Methyl-D-erythritol 2,4-cyclodiphosphate + Reduced flavodoxin (R10859, EC 1.17.7.3). Catalysed by (E)-4-hydroxy-3-methylbut-2-enyl-diphosphate synthase: ispG.
(7) 1-Hydroxy-2-methyl-2-butenyl 4-diphosphate <=> Isopentenyl diphosphate. 1-Hydroxy-2-methyl-2-butenyl 4-diphosphate + 2 Reduced ferredoxin + 2 H+ <=> Isopentenyl diphosphate + 2 Oxidized ferredoxin + H2O (R05884, EC 1.17.7.4). Catalysed by 4-hydroxy-3-methylbut-2-en-1-yl diphosphate reductase: QNK12_23170.
(8) Isopentenyl diphosphate <=> Dimethylallyl diphosphate (R01123, EC 5.3.3.2). Catalysed by isopentenyl-diphosphate Delta-isomerase: fni (QNK12_22145).

Heme biosynthesis, bacteria, glutamyl-tRNA => coproporphyrin III => heme (module M00926, complete in this genome)
(1) L-Glutamyl-tRNA(Glu) <=> (S)-4-Amino-5-oxopentanoate. L-Glutamyl-tRNA(Glu) + NADPH + H+ <=> (S)-4-Amino-5-oxopentanoate + tRNA(Glu) + NADP+ (R04109, EC 1.2.1.70). Catalysed by glutamyl-tRNA reductase: hemA (QNK12_07480), hemA (QNK12_23925).
(2) (S)-4-Amino-5-oxopentanoate <=> 5-Aminolevulinate. 5-Aminolevulinate <=> (S)-4-Amino-5-oxopentanoate (R02272, EC 5.4.3.8). Catalysed by glutamate-1-semialdehyde 2,1-aminomutase: QNK12_05270, hemL (QNK12_23900).
(3) 5-Aminolevulinate <=> Porphobilinogen. 2 5-Aminolevulinate <=> Porphobilinogen + 2 H2O (R00036, EC 4.2.1.24). Catalysed by porphobilinogen synthase: hemB (QNK12_23905).
(4) Porphobilinogen <=> Hydroxymethylbilane. 4 Porphobilinogen + H2O <=> Hydroxymethylbilane + 4 Ammonia (R00084, EC 2.5.1.61). Catalysed by hydroxymethylbilane synthase: hemC (QNK12_23915).
(5) Hydroxymethylbilane <=> Uroporphyrinogen III. Hydroxymethylbilane <=> Uroporphyrinogen III + H2O (R03165, EC 4.2.1.75). Catalysed by uroporphyrinogen-III synthase: QNK12_10550, QNK12_23910; uroporphyrinogen III methyltransferase / synthase: cobA (QNK12_01750).
(6) Uroporphyrinogen III <=> Coproporphyrinogen III. Uroporphyrinogen III <=> Coproporphyrinogen III + 4 CO2 (R03197, EC 4.1.1.37). Catalysed by uroporphyrinogen decarboxylase: hemE (QNK12_06540).
(7) Coproporphyrinogen III <=> Coproporphyrin III. Coproporphyrinogen III + 3 Oxygen <=> Coproporphyrin III + 3 Hydrogen peroxide (R04178, EC 1.3.3.15). Catalysed by protoporphyrinogen/coproporphyrinogen III oxidase: hemG (QNK12_04905), hemY (QNK12_06550).
(8) Coproporphyrin III <=> Fe-coproporphyrin III. Fe-coproporphyrin III + 2 H+ <=> Coproporphyrin III + Fe2+ (R11329, EC 4.99.1.9). Catalysed by protoporphyrin/coproporphyrin ferrochelatase: hemH (QNK12_06545).
(9) Fe-coproporphyrin III <=> Heme. Fe-coproporphyrin III + 2 Hydrogen peroxide <=> Heme + 2 CO2 + 4 H2O (R11522, EC 1.3.98.5). Catalysed by hydrogen peroxide-dependent heme synthase: QNK12_16750, QNK12_30530.

Deoxyribonucleotide biosynthesis, ADP/GDP/CDP/UDP => dATP/dGTP/dCTP/dUTP (module M00053, complete in this genome)
(1) ADP <=> dADP. dADP + Thioredoxin disulfide + H2O <=> Thioredoxin + ADP (R02017, EC 1.17.4.1). Catalysed by ribonucleoside-diphosphate reductase alpha chain: QNK12_02025; ribonucleoside-diphosphate reductase beta chain: QNK12_02035, QNK12_11935.
(2) dADP <=> dATP. ATP + dADP <=> ADP + dATP (R01137, EC 2.7.4.6). Catalysed by nucleoside-diphosphate kinase: ndk (QNK12_21995).
(3) New starting compound: GDP <=> dGDP. dGDP + Thioredoxin disulfide + H2O <=> GDP + Thioredoxin (R02019, EC 1.17.4.1). Catalysed by ribonucleoside-diphosphate reductase alpha chain: QNK12_02025; ribonucleoside-diphosphate reductase beta chain: QNK12_02035, QNK12_11935.
(4) dGDP <=> dGTP. ATP + dGDP <=> ADP + dGTP (R01857, EC 2.7.4.6). Catalysed by nucleoside-diphosphate kinase: ndk.
(5) New starting compound: CDP <=> dCDP. dCDP + Thioredoxin disulfide + H2O <=> Thioredoxin + CDP (R02024, EC 1.17.4.1). Catalysed by ribonucleoside-diphosphate reductase alpha chain: QNK12_02025; ribonucleoside-diphosphate reductase beta chain: QNK12_02035, QNK12_11935.
(6) dCDP <=> dCTP. ATP + dCDP <=> ADP + dCTP (R02326, EC 2.7.4.6). Catalysed by nucleoside-diphosphate kinase: ndk.
(7) New starting compound: UDP <=> dUDP. dUDP + Thioredoxin disulfide + H2O <=> Thioredoxin + UDP (R02018, EC 1.17.4.1). Catalysed by ribonucleoside-diphosphate reductase alpha chain: QNK12_02025; ribonucleoside-diphosphate reductase beta chain: QNK12_02035, QNK12_11935.
(8) dUDP <=> dUTP. ATP + dUDP <=> ADP + dUTP (R02331, EC 2.7.4.6). Catalysed by nucleoside-diphosphate kinase: ndk.

Citrate cycle, second carbon oxidation, 2-oxoglutarate => oxaloacetate (module M00011, complete in this genome)
(1) 2-Oxoglutarate + Enzyme N6-(lipoyl)lysine => [Dihydrolipoyllysine-residue succinyltransferase] S-succinyldihydrolipoyllysine. 2-Oxoglutarate + Thiamin diphosphate <=> 3-Carboxy-1-hydroxypropyl-ThPP + CO2 (R00621, EC 1.2.4.2). Catalysed by 2-oxoglutarate dehydrogenase E1 component: QNK12_07570, QNK12_13755, QNK12_21030. Then: 3-Carboxy-1-hydroxypropyl-ThPP + Enzyme N6-(lipoyl)lysine <=> [Dihydrolipoyllysine-residue succinyltransferase] S-succinyldihydrolipoyllysine + Thiamin diphosphate (R03316, EC 1.2.4.2). Catalysed by 2-oxoglutarate dehydrogenase E1 component: QNK12_07570, QNK12_13755, QNK12_21030. Alternatively: 2-Oxoglutarate + Enzyme N6-(lipoyl)lysine <=> [Dihydrolipoyllysine-residue succinyltransferase] S-succinyldihydrolipoyllysine + CO2 (R01700, EC 1.2.4.2). Catalysed by 2-oxoglutarate dehydrogenase E1 component: QNK12_07570, QNK12_13755, QNK12_21030.
(2) [Dihydrolipoyllysine-residue succinyltransferase] S-succinyldihydrolipoyllysine => Succinyl-CoA + Enzyme N6-(dihydrolipoyl)lysine. Succinyl-CoA + Enzyme N6-(dihydrolipoyl)lysine <=> CoA + [Dihydrolipoyllysine-residue succinyltransferase] S-succinyldihydrolipoyllysine (R02570, EC 2.3.1.61). Catalysed by 2-oxoglutarate dehydrogenase E2 component (dihydrolipoamide succinyltransferase): odhB (QNK12_07565), odhB (QNK12_13760), odhB (QNK12_21025).
(3) Enzyme N6-(dihydrolipoyl)lysine <=> Enzyme N6-(lipoyl)lysine. Enzyme N6-(dihydrolipoyl)lysine + NAD+ <=> Enzyme N6-(lipoyl)lysine + NADH + H+ (R07618, EC 1.8.1.4). Catalysed by dihydrolipoyl dehydrogenase: lpdA (QNK12_08290), lpdA (QNK12_22615), lpdA (QNK12_24785).
* Alternative to steps 1-2: 2-Oxoglutarate <=> Succinyl-CoA. 2 Reduced ferredoxin + Succinyl-CoA + CO2 + 2 H+ <=> 2 Oxidized ferredoxin + 2-Oxoglutarate + CoA (R01197, EC 1.2.7.11, 1.2.7.3). Catalysed by 2-oxoglutarate/2-oxoacid ferredoxin oxidoreductase subunit alpha: QNK12_09310; 2-oxoglutarate/2-oxoacid ferredoxin oxidoreductase subunit beta: QNK12_09315.
(4) Succinyl-CoA <=> Succinate. ATP + Succinate + CoA <=> ADP + Orthophosphate + Succinyl-CoA (R00405, EC 6.2.1.5). Catalysed by succinyl-CoA synthetase alpha subunit: sucD (QNK12_09020); succinyl-CoA synthetase beta subunit: sucC (QNK12_09015). Alternatively: Succinyl-CoA + Acetate <=> Acetyl-CoA + Succinate (R10343, EC 2.8.3.18). Catalysed by succinyl-CoA:acetate CoA-transferase: QNK12_01895.
(5) Succinate <=> Fumarate. Quinone + Succinate <=> Hydroquinone + Fumarate (R02164, EC 1.3.5.1). Catalysed by succinate dehydrogenase flavoprotein subunit: sdhA (QNK12_24020); succinate dehydrogenase iron-sulfur subunit: QNK12_18800, sdhB (QNK12_24015).
(6) Fumarate <=> (S)-Malate. (S)-Malate <=> Fumarate + H2O (R01082, EC 4.2.1.2). Catalysed by fumarate hydratase, class I: QNK12_04280; fumarate hydratase, class II: fumC (QNK12_06015).
(7) (S)-Malate <=> Oxaloacetate. (S)-Malate + NAD+ <=> Oxaloacetate + NADH + H+ (R00342, EC 1.1.1.37). Catalysed by malate dehydrogenase: mdh (QNK12_19065), mdh (QNK12_24235). Alternatively: (S)-Malate + Quinone <=> Oxaloacetate + Hydroquinone (R00361, EC 1.1.5.4). Catalysed by malate dehydrogenase (quinone): QNK12_20650, QNK12_30955.

Siroheme biosynthesis, glutamyl-tRNA => siroheme (module M00846, complete in this genome)
(1) L-Glutamyl-tRNA(Glu) <=> (S)-4-Amino-5-oxopentanoate. Reaction R04109 (hemA), as in step 1 of module M00926.
(2) (S)-4-Amino-5-oxopentanoate <=> 5-Aminolevulinate. Reaction R02272 (QNK12_05270, hemL), as in step 2 of module M00926.
(3) 5-Aminolevulinate <=> Porphobilinogen. Reaction R00036 (hemB), as in step 3 of module M00926.
(4) Porphobilinogen <=> Hydroxymethylbilane. Reaction R00084 (hemC), as in step 4 of module M00926.
(5) Hydroxymethylbilane <=> Uroporphyrinogen III. Reaction R03165 (QNK12_10550, QNK12_23910, cobA), as in step 5 of module M00926.
(6) Uroporphyrinogen III <=> Precorrin 2. 2 S-Adenosyl-L-methionine + Uroporphyrinogen III <=> 2 S-Adenosyl-L-homocysteine + Precorrin 2 (R03194, EC 2.1.1.107). Catalysed by uroporphyrin-III C-methyltransferase: cobA (QNK12_02430), cobA (QNK12_12865), cobA (QNK12_17965); uroporphyrinogen III methyltransferase / synthase: cobA.
(7) Precorrin 2 <=> Sirohydrochlorin. Precorrin 2 + NAD+ <=> Sirohydrochlorin + NADH + H+ (R03947, EC 1.3.1.76). Catalysed by precorrin-2 dehydrogenase: QNK12_01755.
(8) Sirohydrochlorin <=> Siroheme. Siroheme + 2 H+ <=> Fe2+ + Sirohydrochlorin (R02864, EC 4.99.1.4). Catalysed by sirohydrochlorin ferrochelatase: QNK12_02435.

PreQ1 biosynthesis, GTP => 7-Aminomethyl-7-deazaguanine (module M00988, complete in this genome)
(1) GTP <=> Formamidopyrimidine nucleoside triphosphate. Reaction R00428 (folE), as in step 1 of module M00126.
(2) Formamidopyrimidine nucleoside triphosphate <=> 2,5-Diaminopyrimidine nucleoside triphosphate. Reaction R05046 (folE), as in step 2 of module M00126.
(3) 2,5-Diaminopyrimidine nucleoside triphosphate <=> 2,5-Diamino-6-(5'-triphosphoryl-3',4'-trihydroxy-2'-oxopentyl)-amino-4-oxopyrimidine. Reaction R05048 (folE), as in step 3 of module M00126.
(4) 2,5-Diamino-6-(5'-triphosphoryl-3',4'-trihydroxy-2'-oxopentyl)-amino-4-oxopyrimidine <=> 7,8-Dihydroneopterin 3'-triphosphate. Reaction R04639 (folE), as in step 4 of module M00126.
(5) 7,8-Dihydroneopterin 3'-triphosphate <=> 6-Carboxy-5,6,7,8-tetrahydropterin. 7,8-Dihydroneopterin 3'-triphosphate + H2O <=> 6-Carboxy-5,6,7,8-tetrahydropterin + Acetaldehyde + Triphosphate (R09959, EC 4.1.2.50). Catalysed by 6-pyruvoyltetrahydropterin/6-carboxytetrahydropterin synthase: queD (QNK12_12730).
(6) 6-Carboxy-5,6,7,8-tetrahydropterin <=> 7-Carboxy-7-carbaguanine. 6-Carboxy-5,6,7,8-tetrahydropterin <=> 7-Carboxy-7-carbaguanine + Ammonia (R10002, EC 4.3.99.3). Catalysed by 7-carboxy-7-deazaguanine synthase: queE (QNK12_12735).
(7) 7-Carboxy-7-carbaguanine <=> 7-Cyano-7-carbaguanine. 2 ATP + Ammonia + 7-Carboxy-7-carbaguanine <=> 2 AMP + 2 Diphosphate + 7-Cyano-7-carbaguanine (R09978, EC 6.3.4.20). Catalysed by 7-cyano-7-deazaguanine synthase: queC (QNK12_12725).
